Glycerophospholipid metabolism in Auritidibacter ignavus
Subsystem of 678932.3 (emmamglass/ProbioticsAndWomensHealth), a genome-scale metabolic model of Auritidibacter ignavus. It holds 15 reactions and 13 genes.
The model file names no subsystems; reactions are grouped by the subsystem or pathway that their identifiers have in BiGG, VMH, KEGG or MetaCyc, so a group may be only a fragment of its pathway.
Gene identifiers with a prefix, such as aul:DCC27_011050, appear to be sequence matches in KEGG and can belong to other species.

- Glycerophosphoethanolamine + H2O => Aminoethanol + H+ + Glycerol-3-phosphate in the cytosol. Glycerophosphodiester phosphodiesterase (Glycerophosphoethanolamine) (EC 3.1.4.2, 3.1.4.46), encoded by aul:DCC27_011050.
- Glycerol-3-phosphate + CDP-diacylglycerol <=> Phosphatidylglycerophosphate + CMP + H+ in the cytosol. CDPdiacylglycerol:sn-glycerol-3-phosphate 3-phosphatidyltransferase (EC 2.7.8.5), encoded by aul:DCC27_005190.
- NAD + Glycerol-3-phosphate <=> NADH + H+ + Glycerone-phosphate in the cytosol. 1.1.1.8-RXN (EC 1.1.1.94), encoded by aul:DCC27_001995.
- NADP + Glycerol-3-phosphate <=> NADPH + H+ + Glycerone-phosphate in the cytosol. Glycerol-3-Phosphate Dehydrogenase (Nad(P)+)-(Nadp) (EC 1.1.1.94), encoded by aul:DCC27_001995.
- CTP + Glycerol-3-phosphate <=> CDPglycerol + PPi in the cytosol. CTP:sn-glycerol-3-phosphate cytidylyltransferase (EC 2.7.7.39), no gene assigned.
- H2O + Phosphatidylethanolamine <=> H+ + Aminoethanol + 1,2-diacyl-sn-glycerol 3-phosphate in the cytosol. Phosphatidylethanolamine phosphatidohydrolase (EC 3.1.4.4), encoded by anc:GBB76_04050.
- CTP + 1,2-diacyl-sn-glycerol 3-phosphate <=> CDP-diacylglycerol + PPi in the cytosol. CTP:phosphatidate cytidyltransferase (EC 2.7.7.41), encoded by aul:DCC27_005440 or spib:G8759_14440.
- Phosphatidylglycerol + CDP-diacylglycerol <=> Cardiolipin + CMP + H+ in the cytosol. Cdp-Diacylglycerol:Phosphatidylglycerol 3-Phosphatidyltransferase (EC 2.7.8.-), encoded by aul:DCC27_005500.
- 2 Phosphatidylglycerol <=> Glycerol + Cardiolipin in the cytosol. cardiolipin synthase (EC 2.7.8.-), encoded by aul:DCC27_011675 or caba:SBC2_45820.
- H2O + Lecithin <=> H+ + Choline + 1,2-diacyl-sn-glycerol 3-phosphate in the cytosol. Phosphatidylcholine phosphatidohydrolase (EC 3.1.4.4), encoded by anc:GBB76_04050.
- Glycerophosphocholine + H2O => Choline + H+ + Glycerol-3-phosphate in the cytosol. Sn-Glycero-3-Phosphocholine Glycerophosphohydrolase (EC 3.1.4.2, 3.1.4.46), encoded by aul:DCC27_011050.
- ps_BS + H+ <=> CO2 + Phosphatidylethanolamine in the cytosol. Phsophatidyl-L-serine carboxy-lyase (EC 4.1.1.65), encoded by lbl:LBL_1850 or tth:TT_C0815 or lbi:LEPBI_I2554.
- Phosphatidylethanolamine + S-Adenosyl-L-methionine <=> Phosphatidyl-N-methylethanolamine + S-Adenosyl-homocysteine + H+ in the cytosol. S-Adenosyl-L-methionine:phosphatidylethanolamine N-methyltransferase (EC 2.1.1.17), encoded by bgm:CAL15_12115.
- Phosphatidyl-N-dimethylethanolamine + S-Adenosyl-L-methionine <=> Lecithin + S-Adenosyl-homocysteine + H+ in the cytosol. S-Adenosyl-L-Methionine:Phosphatidyl-N-Dimethylethanolamine N-Methyltransferase (EC 2.1.1.71), encoded by bgm:CAL15_12115.
- S-Adenosyl-L-methionine + Phosphatidyl-N-methylethanolamine <=> S-Adenosyl-homocysteine + H+ + Phosphatidyl-N-dimethylethanolamine in the cytosol. Phosphatidyl-N-Methylethanolamine N-Methyltransferase (EC 2.1.1.71), encoded by bgm:CAL15_12115.

Genes: aul:DCC27_005440, spib:G8759_14440, aul:DCC27_005500, bgm:CAL15_12115, aul:DCC27_005190, aul:DCC27_011050, lbl:LBL_1850, tth:TT_C0815, lbi:LEPBI_I2554, aul:DCC27_011675, caba:SBC2_45820, anc:GBB76_04050, aul:DCC27_001995